One subsystem of 1496.17319.PATRIC.KEGGprot.bhi (csbl/cdifficile_diet_interactions), a genome-scale metabolic model of an organism or community that the file does not name: 15 reactions and 27 genes.
The model file names no subsystems; reactions are grouped by the subsystem or pathway that their identifiers have in BiGG, VMH, KEGG or MetaCyc, so a group may be only a fragment of its pathway.
The model names genes by KEGG entries, such as abat:CFX1CAM_1193. These are probably homologs, not this organism's own genes.

1. R08774, EC 2.1.1.201
   2-Polyprenyl-6-methoxy-1,4-benzoquinone + S-Adenosyl-L-methionine <-> 2-Polyprenyl-3-methyl-6-methoxy-1,4-benzoquinone + S-Adenosyl-homocysteine + H+  (cytosol)
   Genes: abat:CFX1CAM_1193 or dly:Dehly_0113 or ppac:PAP_00210

2. S-Adenosyl-L-Methione:Demethylmenaquinone Methyltransferase, EC 2.1.1.163
   2dmmq7 + S-Adenosyl-L-methionine <-> mql7 + S-Adenosyl-homocysteine + H+  (cytosol)
   Genes: abat:CFX1CAM_1193 or dly:Dehly_0113 or ppac:PAP_00210

3. S-adenosyl-L-methione:demethylmenaquinol methyltransferase, EC 2.1.1.163
   Demethylmenaquinol + S-Adenosyl-L-methionine <-> Menaquinol + S-Adenosyl-homocysteine + H+  (cytosol)
   Genes: abat:CFX1CAM_1193 or dly:Dehly_0113 or ppac:PAP_00210

4. R05614, EC 2.1.1.64
   2-Octaprenyl-3-methyl-5-hydroxy-6-methoxy-1,4-benzoquinone + S-Adenosyl-L-methionine <-> Ubiquinone-8 + S-Adenosyl-homocysteine + 3 H+  (cytosol)
   Genes: abao:BEQ56_10890 or dmz:X794_02625 or bhan:CGC63_11090 or aft:BBF96_13790

5. S-Adenosyl-L-Methionine:3-(All-Trans-Octaprenyl)Benzene-1,2-Diol 2-O-Methyltransferase, EC 2.1.1.222
   2-Octaprenyl-6-hydroxyphenol + S-Adenosyl-L-methionine <-> 2-Octaprenyl-6-methoxyphenol + S-Adenosyl-homocysteine + H+  (cytosol)
   Genes: abao:BEQ56_10890 or dmz:X794_02625 or bhan:CGC63_11090 or aft:BBF96_13790

6. S-Adenosyl-L-Methionine:3-Polyprenylcatechol 1-O-Methyltransferase;, EC 2.1.1.-, 2.1.1.222
   3-Polyprenylcatechol + S-Adenosyl-L-methionine <-> 2-Polyprenyl-6-methoxyphenol + S-Adenosyl-homocysteine + H+  (cytosol)
   Genes: abao:BEQ56_10890 or dmz:X794_02625 or bhan:CGC63_11090 or aft:BBF96_13790

7. R08781, EC 2.1.1.114, 2.1.1.64
   2-Polyprenyl-3-methyl-5-hydroxy-6-methoxy-1,4-benzoquinone + S-Adenosyl-L-methionine <-> Q + S-Adenosyl-homocysteine  (cytosol)
   Genes: abao:BEQ56_10890 or dmz:X794_02625 or bhan:CGC63_11090 or aft:BBF96_13790

8. Nadh:Menaquinone Oxidoreductase, EC 1.6.5.2
   NADH + H+ + mql7 <-> NAD + Menaquinol  (cytosol)
   Genes: cdf:CD630_08100 or mhi:Mhar_2273 or bbp:BBPR_1114 or dat:HRM2_16600 or dwd:DSCW_49790 or dto:TOL2_C35980 or rpj:N234_36945 or cdc:CD196_1330

9. rxn03397_c, EC 2.1.1.201
   2-Octaprenyl-6-methoxy-1,4-benzoquinone + S-Adenosyl-L-methionine -> 2-Octaprenyl-3-methyl-6-methoxy-1,4-benzoquinone + S-Adenosyl-homocysteine + H+  (cytosol)
   Genes: abat:CFX1CAM_1193 or dly:Dehly_0113 or ppac:PAP_00210

10. rxn04674, EC 2.1.1.163
   Demethylphylloquinone + S-Adenosyl-L-methionine -> Vitamin K1 + S-Adenosyl-homocysteine + H+  (cytosol)
   Genes: abat:CFX1CAM_1193 or dly:Dehly_0113 or ppac:PAP_00210

11. Tyrosine Transaminase, EC 2.6.1.1, 2.6.1.5, 2.6.1.57
   L-Tyrosine + 2-Oxoglutarate <-> p-hydroxyphenylpyruvate + L-Glutamate  (cytosol)
   Genes: cdf:CD630_23820 or mdv:C5Q96_00430 or tep:TepRe1_2041 or pdc:CDIF630_03092 or cdf:CD630_15490 or cdf:CD630_13390 or cdf:CD630_01070 or cdf:CD630_22000

12. 4-Hydroxyphenylpyruvate-Dioxygenase-Rxn.E, EC 1.13.11.27
   O2 + p-hydroxyphenylpyruvate -> Homogentisate + CO2  (cytosol)
   Genes: eta:ETA_15010

13. RXN-2562, EC 2.1.1.95
   delta-Tocopherol + S-Adenosyl-L-methionine -> beta-Tocopherol + S-Adenosyl-homocysteine + H+  (cytosol)
   Genes: syp:SYNPCC7002_A1791 or plp:Ple7327_2620

14. S-adenosyl-L-methionine:gamma-tocopherol 5-O-methyltransferase, EC 2.1.1.95
   gamma-Tocopherol + S-Adenosyl-L-methionine -> Vitamin E + S-Adenosyl-homocysteine + H+  (cytosol)
   Genes: syp:SYNPCC7002_A1791 or plp:Ple7327_2620

15. 4-hydroxy-3-polyprenylbenzoate carboxy-lyase, EC 4.1.1.-
   2-Polyprenylphenol + CO2 <-> 4-Hydroxy-3-polyprenylbenzoate + H+  (cytosol)
   Genes: din:Selin_2041

Genes: abat:CFX1CAM_1193, dly:Dehly_0113, ppac:PAP_00210, abao:BEQ56_10890, dmz:X794_02625, bhan:CGC63_11090, aft:BBF96_13790, cdf:CD630_08100, mhi:Mhar_2273, bbp:BBPR_1114, dat:HRM2_16600, dwd:DSCW_49790, dto:TOL2_C35980, rpj:N234_36945, cdc:CD196_1330, cdf:CD630_23820, mdv:C5Q96_00430, tep:TepRe1_2041, pdc:CDIF630_03092, cdf:CD630_15490, cdf:CD630_13390, cdf:CD630_01070, cdf:CD630_22000, syp:SYNPCC7002_A1791, plp:Ple7327_2620, eta:ETA_15010, din:Selin_2041

Subsystem: Ubiquinone and other terpenoid-quinone biosynthesis